One subsystem of Path2Models BMID000000142162, a genome-scale metabolic model of Natronomonas moolapensis (strain DSM 18674 / JCM 14361 / 8.8.11): 14 reactions and 14 genes.
The model assigns no subsystems; reactions are grouped by the KEGG pathway of their KEGG reaction, so a group may be only a fragment of its pathway. Arrows are two-way because the pipeline did not curate directions.

1. Acetyl-CoA:acetyl-CoA C-acetyltransferase, EC 2.3.1.16, 2.3.1.9
   CoA + acetoacetyl-CoA(4-) ⇌ 2 acetyl-CoA(4-)  (intracellular)
   Genes: NMLP_RS08135 or NMLP_RS10090 or NMLP_RS10980

2. 3-Oxopropanoate:NAD+ oxidoreductase (decarboxylating, CoA-acetylating), EC 1.2.1.-, 1.2.1.18, 1.2.1.27
   CoA + 3-oxopropanoate + NAD(+) ⇌ NADH(2-) + CO(2) + acetyl-CoA(4-)  (intracellular)
   Genes: NMLP_RS05185

3. 3-Oxopropanoate:NADP+ oxidoreductase (decarboxylating, CoA-acetylating), EC 1.2.1.-, 1.2.1.18
   CO(2) + acetyl-CoA(4-) + NADPH ⇌ CoA + 3-oxopropanoate + NADP(+)  (intracellular)
   Genes: NMLP_RS05185

4. 3-oxopropanoate:NADP+ oxidoreductase (CoA-malonylating), EC 1.2.1.-, 1.2.1.18, 1.2.1.75
   H(+) + malonyl-CoA(5-) + NADPH ⇌ CoA + 3-oxopropanoate + NADP(+)  (intracellular)
   Genes: NMLP_RS05185

5. Acetyl-CoA:carbon-dioxide ligase (ADP-forming), EC 6.4.1.2
   H(+) + malonyl-CoA(5-) + ADP + phosphate ⇌ acetyl-CoA(4-) + ATP + bicarbonate  (intracellular)
   Genes: NMLP_RS10955

6. (S)-Methylmalonate semialdehyde:NAD+ oxidoreductase (CoA-propanoylating), EC 1.2.1.27
   CoA + NAD(+) + (S)-methylmalonate semialdehyde ⇌ NADH(2-) + CO(2) + propionyl-CoA(4-)  (intracellular)
   Genes: NMLP_RS05185

7. 3-Oxopropanoate:NAD+ oxidoreductase (decarboxylating, CoA-acetylating), EC 1.2.1.18
   H(+) + NADH(2-) + (R)-methylmalonyl-CoA(5-) ⇌ CoA + NAD(+) + (S)-methylmalonate semialdehyde  (intracellular)
   Genes: NMLP_RS05185

8. Propionyladenylate:CoA propionyltransferase, EC 6.2.1.1, 6.2.1.17
   H(+) + AMP + propionyl-CoA(4-) ⇌ CoA + propanoyl-AMP(1-)  (intracellular)
   Genes: NMLP_RS10100 or acs or acs

9. ATP:propanoate adenylyltransferase, EC 2.8.3.1, 6.2.1.1, 6.2.1.17
   H(+) + ATP + propionate ⇌ diphosphate(3-) + propanoyl-AMP(1-)  (intracellular)
   Genes: NMLP_RS10100 or acs or acs

10. glycerone-phosphate phosphate-lyase (methylglyoxal-forming), EC 4.2.3.3
   methylglyoxal + phosphate ⇌ glycerone phosphate  (intracellular)
   Genes: NMLP_RS01975

11. 2-Hydroxybutane-1,2,3-tricarboxylate hydro-lyase, EC 4.2.1.79
   (2R,3S)-2-methylcitrate ⇌ (Z)-but-2-ene-1,2,3-tricarboxylate + H2O  (intracellular)
   Genes: NMLP_RS02315

12. Succinate:CoA ligase (ADP-forming), EC 6.2.1.4, 6.2.1.5
   ADP + phosphate + succinyl-CoA(5-) ⇌ CoA + succinate(2-) + ATP  (intracellular)
   Genes: sucD or sucC

13. Succinate:CoA ligase (GDP-forming), EC 6.2.1.4
   H(+) + CoA + succinate(2-) + GTP ⇌ GDP(2-) + phosphate + succinyl-CoA(5-)  (intracellular)
   Genes: sucD or sucC

14. (R)-Methylmalonyl-CoA CoA-carbonylmutase, EC 5.4.99.2
   succinyl-CoA(5-) ⇌ (R)-methylmalonyl-CoA(5-)  (intracellular)
   Genes: NMLP_RS04825 or NMLP_RS05120 or NMLP_RS10125

Subsystem: Propanoate metabolism